Oxidoreduction of electron transfer metabolites in an organism or community that the file does not name
Subsystem of SRR9219900.asm1 (Gibbons-Lab/2021_microbiome_course_data), a genome-scale metabolic model of an organism or community that the file does not name. It holds 3 reactions and 5 genes.
The model file names no subsystems; reactions are grouped by the subsystem or pathway that their identifiers have in BiGG, VMH, KEGG or MetaCyc, so a group may be only a fragment of its pathway.

- Formate + Nicotinamide adenine dinucleotide phosphate → CO2 + Nicotinamide adenine dinucleotide phosphate - reduced in the cytosol. FORMATE-DEHYDROGENASE-NADP+-RXN, encoded by k141_113_21 or k141_79_44.
- 4.5 H+ [cytosol] + Nicotinamide adenine dinucleotide - reduced [cytosol] + Ubiquinone-8 [cytosol] → 3.5 H+ [extracellular space] + Nicotinamide adenine dinucleotide [cytosol] + Ubiquinol-8 [cytosol]. NADH dehydrogenase (ubiquinone-8 & 3.5 protons) (EC 1.6.5.3), encoded by k141_44_14.
- H+ + Nicotinamide adenine dinucleotide phosphate - reduced + Succinyl-CoA ⇌ Coenzyme A + Nicotinamide adenine dinucleotide phosphate + Succinic semialdehyde in the cytosol. Succinyl-coA reductase (NADPH) (EC 1.2.1.76), encoded by k141_12_21 or k141_36_32.

Genes: k141_113_21, k141_79_44, k141_44_14, k141_12_21, k141_36_32